One subsystem of KBase model GCF_000091325.1, a genome-scale metabolic model of Shewanella violacea DSS12: 11 reactions and 14 genes.
The model file names no subsystems; reactions are grouped by the subsystem or pathway that their identifiers have in BiGG, VMH, KEGG or MetaCyc, so a group may be only a fragment of its pathway.

reaction | equation | compartment | EC | gene rule | PMID
N-Acetyl-D-glucosamine-6-phosphate amidohydrolase | H2O + N-Acetyl-D-glucosamine 6-phosphate <=> Acetate + D-Glucosamine phosphate | cytosol | 3.5.1.25 | SVI_RS08820 and SVI_RS07890 and SVI_RS04795 and SVI_RS07845 | -
D-glucosamine-6-phosphate aminohydrolase (ketol isomerizing) | H2O + D-Glucosamine phosphate => NH3 + D-fructose-6-phosphate | cytosol | 3.5.99.6 | SVI_RS16835 | -
D-Glucosamine 1-phosphate 1,6-phosphomutase | D-Glucosamine1-phosphate <=> D-Glucosamine phosphate | cytosol | 5.4.2.10 | SVI_RS02970 and SVI_RS15535 | -
UDP-N-acetylmuramate:NADP+ oxidoreductase | NADP + UDP-MurNAc <=> NADPH + H+ + UDP-N-acetylglucosamine enolpyruvate | cytosol | 1.1.1.158, 1.3.1.98 | SVI_RS19785 | -
Phosphoenolpyruvate:UDP-N-acetyl-D-glucosamine 1-carboxyvinyl-transferase | UDP-N-acetylglucosamine + Phosphoenolpyruvate <=> Phosphate + UDP-N-acetylglucosamine enolpyruvate | cytosol | 2.5.1.7 | SVI_RS01990 | -
chitobiose N-acetylglucosaminohydrolase | H2O + Chitobiose => 2 N-Acetyl-D-glucosamine | cytosol | 3.2.1.52 | SVI_RS04785 | -
Acetyl-CoA:D-glucosamine-1-phosphate N-acetyltransferase | Acetyl-CoA + D-Glucosamine1-phosphate => CoA + H+ + N-Acetyl-D-glucosamine1-phosphate | cytosol | 2.3.1.157 | SVI_RS20550 | -
UTP:N-acetyl-alpha-D-glucosamine-1-phosphate uridylyltransferase | UTP + N-Acetyl-D-glucosamine1-phosphate <=> PPi + UDP-N-acetylglucosamine | cytosol | 2.7.7.23 | SVI_RS20550 | -
UDP-N-acetyl-D-glucosamine 2-epimerase | H2O + UDP-N-acetylglucosamine => UDP + N-Acetyl-D-mannosamine | cytosol | 3.2.1.183, 5.1.3.14 | SVI_RS02950 | -
UDP-N-acetyl-D-glucosamine 4-epimerase | UDP-N-acetylglucosamine <=> UDP-N-acetyl-D-galactosamine | cytosol | 5.1.3.2, 5.1.3.7 | SVI_RS07115 and SVI_RS06920 | -
UDP-N-acetyl-D-glucosamine 2-epimerase | UDP-N-acetylglucosamine <=> UDP-N-acetyl-D-mannosamine | cytosol | 5.1.3.14 | SVI_RS02950 | -

Subsystem: Amino sugar and nucleotide sugar metabolism